One subsystem of AGORA 1.03 Peptoniphilus lacrimalis DSM 7455, a genome-scale metabolic model of Peptoniphilus lacrimalis DSM 7455: 8 reactions and 6 genes.

reaction | equation | compartment | EC | gene rule | PMID
CDPglucose 4,6-hydro-lyase | CDPglucose → CDP-4-dehydro-6-deoxy-D-glucose + H2O | cytosol | - | g.29655.CDS.98 | -
Glutamine-Fructose-6-Phosphate Transaminase | D-Fructose 6-phosphate + L-glutamine → D-Glucosamine 6-phosphate + L-glutamate(1-) | cytosol | 2.6.1.16 | 1122949.3.peg.1437 | -
UDP-N-Acetylglucosamine Diphosphorylase | N-Acetyl-D-glucosamine 1-phosphate + H+ + UTP → Diphosphate + UDP-N-acetyl-alpha-D-glucosamine(2-) | cytosol | 2.7.7.23 | 1122949.3.peg.1650 | -
UDP-N-acetylglucosamine 2-epimerase | UDP-N-acetyl-alpha-D-glucosamine(2-) ⇌ UDP-N-acetyl-D-mannosamine | cytosol | 5.1.3.14 | g.29655.CDS.209 | -
beta-1,4-N-acetylmannosaminyltransferase | UDP-N-acetyl-D-mannosamine + Undecaprenyl diphospho N-acetyl-glucosamine ⇌ N-Acetyl-beta-D-mannosaminyl-1,4-N-acetyl-D- glucosaminyldiphosphoundecaprenol + H+ + UDP | cytosol | - | g.29655.CDS.387 | -
UDP-N-acetyl-D-glucosamine 2-epimerase (Hydrolysis) | H2O + UDP-N-acetyl-alpha-D-glucosamine(2-) ⇌ N-acetyl-D-mannosamine + H+ + UDP | cytosol | 3.2.1.183, 5.1.3.14, 5.1.3.7 | g.29655.CDS.209 | -
UDP-N-Acetylglucosamine 4-Epimerase | UDP-N-acetyl-alpha-D-glucosamine(2-) ⇌ UDP-N-acetyl-D-galactosamine(2-) | cytosol | 5.1.3.2, 5.1.3.7 | unknown gene | -
UDP-N-acetylglucosamine 1-carboxyvinyltransferase (EC 2.5.1.7) | Phosphoenolpyruvate + UDP-N-acetyl-alpha-D-glucosamine(2-) ⇌ phosphate + UDP-N-acetyl-3-O-(1-carboxyvinyl)-D-glucosamine | cytosol | 2.5.1.7 | g.29655.CDS.784 | -

Subsystem: Aminosugar metabolism